Toluene degradation in Dyadobacter fermentans (strain ATCC 700827 / DSM 18053 / NS114)
Subsystem of Path2Models BMID000000140787, a genome-scale metabolic model of Dyadobacter fermentans (strain ATCC 700827 / DSM 18053 / NS114). It holds 3 reactions and 3 genes.
The model assigns no subsystems; reactions are grouped by the KEGG pathway of their KEGG reaction, so a group may be only a fragment of its pathway. Arrows are two-way because the pipeline did not curate directions.

- H2O + 3-Chloro-2-methyldienelactone <=> H(+) + 3-chloro-2-methyl-maleylacetate in the intracellular. dienelactone hydrolase (EC 3.1.1.45), encoded by Dfer_3354. KEGG R09220.
- H2O + 2-chloro-5-methyl-dienelactone <=> H(+) + 2-chloro-5-methyl-maleylacetate in the intracellular. dienelactone hydrolase (EC 3.1.1.-, 3.1.1.45), encoded by Dfer_3354. KEGG R09222.
- H2O + (E)-2-benzylidenesuccinyl-CoA(5-) <=> 2-carboxymethyl-3-hydroxyphenylpropionyl-CoA in the intracellular. R05599 (EC 4.2.1.-), encoded by MetaCyc_GI24_4255_MONOMER or MetaCyc_GI24_4471_MONOMER. KEGG R05599.

Genes: Dfer_3354, MetaCyc_GI24_4255_MONOMER, MetaCyc_GI24_4471_MONOMER